One subsystem of R_intestinalis (behzadk/ParaGEM), a genome-scale metabolic model of an organism or community that the file does not name: 4 reactions and 4 genes.
The model file names no subsystems; reactions are grouped by the subsystem or pathway that their identifiers have in BiGG, VMH, KEGG or MetaCyc, so a group may be only a fragment of its pathway.

1. Alpha N arabinofuranosidase
   3 H2O + Alpha L Arabinan => 3 L-Arabinose  (extracellular space)
   Genes: EEV01789_1 or EEV01836_1

2. Methyl cis aconitase
   2-Methylcitrate <=> Methylisocitrate  (cytosol)

3. Maltodextrin glucosidase  dextrin
   2 H2O + Dextrin => 2 D-Glucose  (cytosol)
   Genes: EEV02644_1

4. B phosphoglucomutase, EC 5.4.2.6
   Beta D glucose 6 phosphate <=> Beta D Glucose 1 phosphate  (cytosol)
   Genes: EEV02601_1

Genes: EEV01789_1, EEV01836_1, EEV02644_1, EEV02601_1

Subsystem: Carbohydrates and related molecules